1334_or_mb1_mdr_rdr_dp_mb2_lib_bz_fix (JorgeAEP/JorgeEspejel_MasterThesis): Purine metabolism
Organism: an organism or community that the file does not name
4 reactions and 2 genes.
The model file names no subsystems; reactions are grouped by the subsystem or pathway that their identifiers have in BiGG, VMH, KEGG or MetaCyc, so a group may be only a fragment of its pathway.

- ADP + ATP + 4 H+ → P1,P3-Bis(5-adenosyl) triphosphate + Diphosphate in the cytosol. AP3S, encoded by BIPGIN_01342.
- H2O + P1,P3-Bis(5-adenosyl) triphosphate → ADP + AMP + 5 H+ in the cytosol. TPHAP, no gene assigned.
- ATP + Deoxyguanosine → ADP + DGMP + H+ in the cytosol. Deoxyguanosine kinase (EC 2.7.1.113, 2.7.1.145, 2.7.1.74), no gene assigned.
- ATP + IDP ⇌ ADP + ITP in the cytosol. Nucleoside diphosphate kinase  ATPIDP (EC 2.7.4.6), encoded by BIPGIN_03463.